A KEGG organism pathway
Organism: Methylobacterium sp. AMS5 (Prokaryotes > Bacteria > Alphaproteobacteria > Methylobacterium)
Genes are placed on KEGG's reference pathway by orthology. The organism may not use every step.

## Reaction sequence 1
1) Phosphoenolpyruvate + D-Erythrose 4-phosphate => 2-Dehydro-3-deoxy-D-arabino-heptonate 7-phosphate. Phosphoenolpyruvate + D-Erythrose 4-phosphate + H2O <=> 2-Dehydro-3-deoxy-D-arabino-heptonate 7-phosphate + Orthophosphate (R01826, EC 2.5.1.54). Catalysed by 3-deoxy-7-phosphoheptulonate synthase: Y590_09530.
2) 2-Dehydro-3-deoxy-D-arabino-heptonate 7-phosphate => 3-Dehydroquinate. 2-Dehydro-3-deoxy-D-arabino-heptonate 7-phosphate <=> 3-Dehydroquinate + Orthophosphate (R03083, EC 4.2.3.4). Catalysed by shikimate kinase / 3-dehydroquinate synthase: Y590_07725.
3) 3-Dehydroquinate <=> 3-Dehydroshikimate. 3-Dehydroquinate <=> 3-Dehydroshikimate + H2O (R03084, EC 4.2.1.10). Catalysed by 3-dehydroquinate dehydratase II: Y590_04580.
4) 3-Dehydroshikimate <=> Shikimate. Shikimate + NADP+ <=> 3-Dehydroshikimate + NADPH + H+ (R02413, EC 1.1.1.25). Catalysed by shikimate dehydrogenase: Y590_06945.
5) Shikimate => Shikimate 3-phosphate. ATP + Shikimate <=> ADP + Shikimate 3-phosphate (R02412, EC 2.7.1.71). Catalysed by shikimate kinase / 3-dehydroquinate synthase: Y590_07725.
6) Shikimate 3-phosphate <=> 5-O-(1-Carboxyvinyl)-3-phosphoshikimate. Phosphoenolpyruvate + Shikimate 3-phosphate <=> Orthophosphate + 5-O-(1-Carboxyvinyl)-3-phosphoshikimate (R03460, EC 2.5.1.19). Catalysed by 3-phosphoshikimate 1-carboxyvinyltransferase: Y590_10205.
7) 5-O-(1-Carboxyvinyl)-3-phosphoshikimate => Chorismate. 5-O-(1-Carboxyvinyl)-3-phosphoshikimate <=> Chorismate + Orthophosphate (R01714, EC 4.2.3.5). Catalysed by chorismate synthase: Y590_14495.

## Reaction sequence 2
1) Chorismate => Anthranilate. Chorismate + Ammonia <=> Anthranilate + Pyruvate + H2O (R00985, EC 4.1.3.27). Catalysed by anthranilate synthase component I: Y590_23885; anthranilate synthase component II: Y590_23895. Alternatively: Chorismate + L-Glutamine <=> Anthranilate + Pyruvate + L-Glutamate (R00986, EC 4.1.3.27). Catalysed by anthranilate synthase component I: Y590_23885; anthranilate synthase component II: Y590_23895.
2) Anthranilate <=> N-(5-Phospho-D-ribosyl)anthranilate. N-(5-Phospho-D-ribosyl)anthranilate + Diphosphate <=> Anthranilate + 5-Phospho-alpha-D-ribose 1-diphosphate (R01073, EC 2.4.2.18). Catalysed by anthranilate phosphoribosyltransferase: trpD (Y590_23900).
3) N-(5-Phospho-D-ribosyl)anthranilate <=> 1-(2-Carboxyphenylamino)-1-deoxy-D-ribulose 5-phosphate (R03509, EC 5.3.1.24). Catalysed by phosphoribosylanthranilate isomerase: Y590_00210.
4) 1-(2-Carboxyphenylamino)-1-deoxy-D-ribulose 5-phosphate <=> Indoleglycerol phosphate. 1-(2-Carboxyphenylamino)-1-deoxy-D-ribulose 5-phosphate <=> Indoleglycerol phosphate + CO2 + H2O (R03508, EC 4.1.1.48). Catalysed by indole-3-glycerol phosphate synthase: trpC (Y590_23905).
5) Indoleglycerol phosphate <=> L-Tryptophan. L-Serine + Indoleglycerol phosphate <=> L-Tryptophan + D-Glyceraldehyde 3-phosphate + H2O (R02722, EC 4.2.1.20). Catalysed by tryptophan synthase alpha chain: trpA (Y590_22665); tryptophan synthase beta chain: Y590_00205.

## Reaction sequence 3
1) Chorismate <=> Prephenate (R01715, EC 5.4.99.5). Catalysed by chorismate mutase: Y590_02310.
2) Prephenate => Phenylpyruvate. Prephenate <=> Phenylpyruvate + H2O + CO2 (R01373, EC 4.2.1.51). Catalysed by prephenate dehydratase: Y590_01170.
3) Phenylpyruvate <=> L-Phenylalanine. L-Phenylalanine + 2-Oxoglutarate <=> Phenylpyruvate + L-Glutamate (R00694, EC 2.6.1.1, 2.6.1.9). Catalysed by aspartate aminotransferase: Y590_09875; histidinol-phosphate aminotransferase: Y590_07450.

## Further reactions
Prephenate <=> 3-(4-Hydroxyphenyl)pyruvate. Prephenate + NAD+ <=> 3-(4-Hydroxyphenyl)pyruvate + CO2 + NADH + H+ (R01728, EC 1.3.1.12). Catalysed by cyclohexadieny/prephenate dehydrogenase: Y590_07445.
3-(4-Hydroxyphenyl)pyruvate <=> L-Tyrosine. L-Tyrosine + 2-Oxoglutarate <=> 3-(4-Hydroxyphenyl)pyruvate + L-Glutamate (R00734, EC 2.6.1.1, 2.6.1.9). Catalysed by aspartate aminotransferase: Y590_09875; histidinol-phosphate aminotransferase: Y590_07450.
L-Arogenate => L-Tyrosine. L-Arogenate + NAD+ <=> L-Tyrosine + CO2 + NADH + H+ (R00732, EC 1.3.1.43). Catalysed by cyclohexadieny/prephenate dehydrogenase: Y590_07445.
L-Arogenate => L-Phenylalanine. L-Arogenate <=> L-Phenylalanine + H2O + CO2 (R00691, EC 4.2.1.51). Catalysed by prephenate dehydratase: Y590_01170.
Indoleglycerol phosphate <=> Indole. Indoleglycerol phosphate <=> Indole + D-Glyceraldehyde 3-phosphate (R02340, EC 4.2.1.20). Catalysed by tryptophan synthase alpha chain: trpA; tryptophan synthase beta chain: Y590_00205.
Indole => L-Tryptophan. L-Serine + Indole <=> L-Tryptophan + H2O (R00674, EC 4.2.1.20). Catalysed by tryptophan synthase alpha chain: trpA; tryptophan synthase beta chain: Y590_00205.

This pathway is Phenylalanine, tyrosine and tryptophan biosynthesis - Methylobacterium sp. AMS5.
KEGG pathway meta00400
Class: Metabolism > Amino acid metabolism

## Modules complete in this genome
Shikimate pathway, phosphoenolpyruvate + erythrose-4P => chorismate (M00022)
Tryptophan biosynthesis, chorismate => tryptophan (M00023)
